One subsystem of Model Exported from COBRA Toolbox (LucianaMartins26/DielModels), a genome-scale metabolic model of Arabidopsis thaliana: 6 reactions and 5 genes.

reaction | equation | compartment | EC | gene rule | PMID
glycosyl transferase family 28 protein | UDP-N-acetyl-D-glucosamine + Undecaprenyl-diphospho-N-acetylmuramoyl-L-alanyl-D-glutamyl-L-lysyl-D-alanyl-D-alanine → UDP + Undecaprenyl-diphospho-N-acetylmuramoyl-(N-acetylglucosamine)-L-alanyl-D-glutamyl-L-lysyl-D-alanyl-D-alanine | unknownCompartment3 | 2.4.1.227 | AT1G73740 | -
glutamine synthetase, putative | ATP_c + NH3_c + Undecaprenyl-diphospho-N-acetylmuramoyl-(N-acetylglucosamine)-L-alanyl-D-glutamyl-L-lysyl-D-alanyl-D-alanine → ADP_c + Orthophosphate_c + Undecaprenyl-diphospho-N-acetylmuramoyl-(N-acetylglucosamine)-L-alanyl-D-glutaminyl-L-lysyl-D-alanyl-D-alanine | unknownCompartment3 | 6.3.1.2 | GLN1;5 [AT1G48470] or GLN1.3 [AT3G17820] or GS2 [AT5G35630] or GSR 1 [AT5G37600] | -
glycosyl transferase family 28 protein | UDP-N-acetyl-D-glucosamine + Undecaprenyl-diphospho-N-acetylmuramoyl-L-alanyl-D-glutamyl-meso-2,6-diaminopimeloyl-D-alanyl-D-alanine → UDP + Undecaprenyl-diphospho-N-acetylmuramoyl-(N-acetylglucosamine)-L-alanyl-D-glutamyl-meso-2,6-diaminopimeloyl-D-alanyl-D-alanine | unknownCompartment3 | 2.4.1.227 | AT1G73740 | -
glutamine synthetase, putative | ATP_c + NH3_c + Undecaprenyl-diphospho-N-acetylmuramoyl-(N-acetylglucosamine)-L-alanyl-D-glutamyl-meso-2,6-diaminopimeloyl-D-alanyl-D-alanine → ADP_c + Orthophosphate_c + Undecaprenyl-diphospho-N-acetylmuramoyl-(N-acetylglucosamine)-L-alanyl-D-glutaminyl-meso-2,6-diaminopimeloyl-D-alanyl-D-alanine | unknownCompartment3 | 6.3.1.2 | GLN1;5 [AT1G48470] or GLN1.3 [AT3G17820] or GS2 [AT5G35630] or GSR 1 [AT5G37600] | -
glycosyl transferase family 28 protein | MurAc(oyl-L-Ala-D-gamma-Glu-L-Lys-D-Ala-D-Ala)-diphospho-undecaprenol + UDP-N-acetyl-D-glucosamine ⇌ UDP + Undecaprenyl-diphospho-N-acetylmuramoyl-(N-acetylglucosamine)-L-alanyl-gamma-D-glutamyl-L-lysyl-D-alanyl-D-alanine | unknownCompartment3 | 2.4.1.227 | AT1G73740 | -
glutamine synthetase, putative | ATP_c + NH3_c + Undecaprenyl-diphospho-N-acetylmuramoyl-(N-acetylglucosamine)-L-alanyl-gamma-D-glutamyl-L-lysyl-D-alanyl-D-alanine → ADP_c + Orthophosphate_c + Undecaprenyl-diphospho-N-acetylmuramoyl-(N-acetylglucosamine)-L-alanyl-D-isoglutaminyl-L-lysyl-D-alanyl-D-alanine | unknownCompartment3 | 6.3.1.2 | GLN1;5 [AT1G48470] or GLN1.3 [AT3G17820] or GS2 [AT5G35630] or GSR 1 [AT5G37600] | -

Genes: AT1G73740, GLN1;5, GLN1.3, GS2, GSR 1

Subsystem: Peptidoglycan biosynthesis